A KEGG organism pathway
Organism: Caminibacter mediatlanticus (Prokaryotes > Bacteria > Campylobacterota > Caminibacter)
Projected from a reference pathway through KEGG orthologs, so not all of it need apply to this organism.

Reaction sequence 1:
1. L-Glutamate => L-Glutamyl-tRNA(Glu). tRNA(Glu) + L-Glutamate + ATP <=> L-Glutamyl-tRNA(Glu) + Diphosphate + AMP (R05578, EC 6.1.1.17, 6.1.1.24). Catalysed by glutamyl-tRNA synthetase: FE773_00435; nondiscriminating glutamyl-tRNA synthetase: FE773_06440.
2. L-Glutamyl-tRNA(Glu) => (S)-4-Amino-5-oxopentanoate. L-Glutamyl-tRNA(Glu) + NADPH + H+ <=> (S)-4-Amino-5-oxopentanoate + tRNA(Glu) + NADP+ (R04109, EC 1.2.1.70). Catalysed by glutamyl-tRNA reductase: FE773_04055.
3. (S)-4-Amino-5-oxopentanoate => 5-Aminolevulinate. 5-Aminolevulinate <=> (S)-4-Amino-5-oxopentanoate (R02272, EC 5.4.3.8). Catalysed by glutamate-1-semialdehyde 2,1-aminomutase: hemL (FE773_07355).
4. 5-Aminolevulinate => Porphobilinogen. 2 5-Aminolevulinate <=> Porphobilinogen + 2 H2O (R00036, EC 4.2.1.24). Catalysed by porphobilinogen synthase: hemB (FE773_04065).
5. Porphobilinogen => Hydroxymethylbilane. 4 Porphobilinogen + H2O <=> Hydroxymethylbilane + 4 Ammonia (R00084, EC 2.5.1.61). Catalysed by hydroxymethylbilane synthase: hemC (FE773_04070).
6. Hydroxymethylbilane => Uroporphyrinogen III. Hydroxymethylbilane <=> Uroporphyrinogen III + H2O (R03165, EC 4.2.1.75). Catalysed by uroporphyrinogen-III synthase: FE773_05690.
7. Uroporphyrinogen III => Coproporphyrinogen III. Uroporphyrinogen III <=> Coproporphyrinogen III + 4 CO2 (R03197, EC 4.1.1.37). Catalysed by uroporphyrinogen decarboxylase: FE773_04060.
8. Coproporphyrinogen III => Protoporphyrinogen IX. Coproporphyrinogen III + 2 S-Adenosyl-L-methionine <=> Protoporphyrinogen IX + 2 CO2 + 2 L-Methionine + 2 5'-Deoxyadenosine (R06895, EC 1.3.98.3). Catalysed by oxygen-independent coproporphyrinogen III oxidase: hemN (FE773_04075).
9. Protoporphyrinogen IX => Protoporphyrin. Protoporphyrinogen IX + 3 Oxygen <=> Protoporphyrin + 3 Hydrogen peroxide (R03222, EC 1.3.3.4). Catalysed by protoporphyrinogen/coproporphyrinogen III oxidase: hemG (FE773_03945). Alternatively: Protoporphyrinogen IX + 3 Acceptor <=> Protoporphyrin + 3 Reduced acceptor (R12605, EC 1.3.99.-). Catalysed by protoporphyrinogen IX oxidase: FE773_06455.
10. Protoporphyrin => Heme. Protoporphyrin + Fe2+ <=> Heme + 2 H+ (R00310, EC 4.98.1.1). Catalysed by protoporphyrin/coproporphyrin ferrochelatase: hemH (FE773_04830).

Reaction sequence 2:
1. GTP => 2,5-Diamino-6-(5-phospho-D-ribosylamino)pyrimidin-4(3H)-one. GTP + 4 H2O <=> Formate + 2,5-Diamino-6-(5-phospho-D-ribosylamino)pyrimidin-4(3H)-one + 2 Orthophosphate (R00425, EC 3.5.4.25). Catalysed by GTP cyclohydrolase II: ribA (FE773_03380); 3,4-dihydroxy 2-butanone 4-phosphate synthase / GTP cyclohydrolase II: FE773_04840.
2. 2,5-Diamino-6-(5-phospho-D-ribosylamino)pyrimidin-4(3H)-one => 5-Amino-6-(5'-phosphoribosylamino)uracil. 2,5-Diamino-6-(5-phospho-D-ribosylamino)pyrimidin-4(3H)-one + H2O <=> 5-Amino-6-(5'-phosphoribosylamino)uracil + Ammonia (R03459, EC 3.5.4.26). Catalysed by diaminohydroxyphosphoribosylaminopyrimidine deaminase / 5-amino-6-(5-phosphoribosylamino)uracil reductase: ribD (FE773_08625).
3. 5-Amino-6-(5'-phosphoribosylamino)uracil => 5-Amino-6-(5'-phospho-D-ribitylamino)uracil. 5-Amino-6-(5'-phospho-D-ribitylamino)uracil + NADP+ <=> 5-Amino-6-(5'-phosphoribosylamino)uracil + NADPH + H+ (R03458, EC 1.1.1.193). Catalysed by diaminohydroxyphosphoribosylaminopyrimidine deaminase / 5-amino-6-(5-phosphoribosylamino)uracil reductase: ribD.
4. 5-Amino-6-(5'-phospho-D-ribitylamino)uracil => 5-Amino-6-(1-D-ribitylamino)uracil. 5-Amino-6-(5'-phospho-D-ribitylamino)uracil + H2O <=> 5-Amino-6-(1-D-ribitylamino)uracil + Orthophosphate (R07280, EC 3.1.3.104). Catalysed by 5-amino-6-(5-phospho-D-ribitylamino)uracil phosphatase: FE773_08635.
5. New starting compound: D-Ribulose 5-phosphate => L-3,4-Dihydroxybutan-2-one 4-phosphate. D-Ribulose 5-phosphate <=> L-3,4-Dihydroxybutan-2-one 4-phosphate + Formate (R07281, EC 4.1.99.12). Catalysed by 3,4-dihydroxy 2-butanone 4-phosphate synthase / GTP cyclohydrolase II: FE773_04840.
6. 5-Amino-6-(1-D-ribitylamino)uracil + L-3,4-Dihydroxybutan-2-one 4-phosphate => 6,7-Dimethyl-8-(D-ribityl)lumazine. 5-Amino-6-(1-D-ribitylamino)uracil + L-3,4-Dihydroxybutan-2-one 4-phosphate <=> 6,7-Dimethyl-8-(D-ribityl)lumazine + 2 H2O + Orthophosphate (R04457, EC 2.5.1.78). Catalysed by 6,7-dimethyl-8-ribityllumazine synthase: FE773_01170.
7. 6,7-Dimethyl-8-(D-ribityl)lumazine => Riboflavin. 2 6,7-Dimethyl-8-(D-ribityl)lumazine <=> Riboflavin + 5-Amino-6-(1-D-ribitylamino)uracil (R00066, EC 2.5.1.9). Catalysed by riboflavin synthase: ribE (FE773_01050).
8. Riboflavin => FMN. ATP + Riboflavin <=> ADP + FMN (R00549, EC 2.7.1.26). Catalysed by riboflavin kinase / FMN adenylyltransferase: FE773_05660.
9. FMN => FAD. ATP + FMN <=> Diphosphate + FAD (R00161, EC 2.7.7.2). Catalysed by riboflavin kinase / FMN adenylyltransferase: FE773_05660.

Reaction sequence 3:
1. L-Glutamyl-tRNA(Glu) => (S)-4-Amino-5-oxopentanoate. Reaction R04109 (FE773_04055), as in step 2 of reaction sequence 1.
2. (S)-4-Amino-5-oxopentanoate => 5-Aminolevulinate. Reaction R02272 (hemL), as in step 3 of reaction sequence 1.
3. 5-Aminolevulinate => Porphobilinogen. Reaction R00036 (hemB), as in step 4 of reaction sequence 1.
4. Porphobilinogen => Hydroxymethylbilane. Reaction R00084 (hemC), as in step 5 of reaction sequence 1.
5. Hydroxymethylbilane => Uroporphyrinogen III. Reaction R03165 (FE773_05690), as in step 6 of reaction sequence 1.
6. Uroporphyrinogen III => Precorrin 2. 2 S-Adenosyl-L-methionine + Uroporphyrinogen III <=> 2 S-Adenosyl-L-homocysteine + Precorrin 2 (R03194, EC 2.1.1.107). Catalysed by uroporphyrin-III C-methyltransferase / precorrin-2 dehydrogenase / sirohydrochlorin ferrochelatase: cobA (FE773_05430).
7. Precorrin 2 => Sirohydrochlorin. Precorrin 2 + NAD+ <=> Sirohydrochlorin + NADH + H+ (R03947, EC 1.3.1.76). Catalysed by uroporphyrin-III C-methyltransferase / precorrin-2 dehydrogenase / sirohydrochlorin ferrochelatase: cobA.
8. Sirohydrochlorin => Siroheme. Siroheme + 2 H+ <=> Fe2+ + Sirohydrochlorin (R02864, EC 4.99.1.4). Catalysed by uroporphyrin-III C-methyltransferase / precorrin-2 dehydrogenase / sirohydrochlorin ferrochelatase: cobA.

Reaction sequence 4:
1. UMP <=> UDP. ATP + UMP <=> ADP + UDP (R00158, EC 2.7.4.22). Catalysed by uridylate kinase: FE773_07940.
2. UDP <=> UTP. ATP + UDP <=> ADP + UTP (R00156, EC 2.7.4.6). Catalysed by nucleoside-diphosphate kinase: FE773_08140.
3. UTP => CTP. ATP + UTP + Ammonia <=> ADP + Orthophosphate + CTP (R00571, EC 6.3.4.2). Catalysed by CTP synthase: pyrG (FE773_08835). Alternatively: ATP + UTP + L-Glutamine + H2O <=> ADP + Orthophosphate + CTP + L-Glutamate (R00573, EC 6.3.4.2). Catalysed by CTP synthase: pyrG.
4. CTP <=> CDP. ATP + CDP <=> ADP + CTP (R00570, EC 2.7.4.6). Catalysed by nucleoside-diphosphate kinase: FE773_08140.

Reaction sequence 5:
1. L-Aspartate => Iminoaspartate. L-Aspartate + Oxygen <=> Iminoaspartate + Hydrogen peroxide (R00481, EC 1.4.3.16). Catalysed by L-aspartate oxidase: nadB (FE773_05675).
2. Iminoaspartate => Quinolinate. Quinolinate + 2 H2O + Orthophosphate <=> Iminoaspartate + Glycerone phosphate (R04292, EC 2.5.1.72). Catalysed by quinolinate synthase: nadA (FE773_02610).
3. Quinolinate => Nicotinate D-ribonucleotide. Nicotinate D-ribonucleotide + Diphosphate + CO2 <=> Quinolinate + 5-Phospho-alpha-D-ribose 1-diphosphate (R03348, EC 2.4.2.19). Catalysed by nicotinate-nucleotide pyrophosphorylase (carboxylating): FE773_02605.
4. Nicotinate D-ribonucleotide => Deamino-NAD+. ATP + Nicotinate D-ribonucleotide <=> Diphosphate + Deamino-NAD+ (R03005, EC 2.7.7.18). Catalysed by nicotinate-nucleotide adenylyltransferase: nadD (FE773_03220).
5. Deamino-NAD+ => NAD+. ATP + Deamino-NAD+ + Ammonia <=> AMP + Diphosphate + NAD+ (R00189, EC 6.3.1.5). Catalysed by NAD+ synthase: FE773_03620.

Reaction sequence 6:
1. L-Valine <=> 3-Methyl-2-oxobutanoic acid. L-Valine + 2-Oxoglutarate <=> 3-Methyl-2-oxobutanoic acid + L-Glutamate (R01214, EC 2.6.1.42). Catalysed by branched-chain amino acid aminotransferase: FE773_02235.
2. 3-Methyl-2-oxobutanoic acid => 2-Dehydropantoate. 5,10-Methylenetetrahydrofolate + 3-Methyl-2-oxobutanoic acid + H2O <=> Tetrahydrofolate + 2-Dehydropantoate (R01226, EC 2.1.2.11). Catalysed by 3-methyl-2-oxobutanoate hydroxymethyltransferase: panB (FE773_04795).
3. 2-Dehydropantoate => (R)-Pantoate. (R)-Pantoate + NADP+ <=> 2-Dehydropantoate + NADPH + H+ (R02472, EC 1.1.1.169). Catalysed by 2-dehydropantoate 2-reductase: FE773_07415.
4. New starting compound: L-Aspartate => beta-Alanine. L-Aspartate <=> beta-Alanine + CO2 (R00489, EC 4.1.1.11). Catalysed by aspartate 1-decarboxylase: FE773_01610.
5. (R)-Pantoate + beta-Alanine => Pantothenate. ATP + (R)-Pantoate + beta-Alanine <=> AMP + Diphosphate + Pantothenate (R02473, EC 6.3.2.1). Catalysed by pantoate--beta-alanine ligase: FE773_08200.

Reaction sequence 7:
1. Pantothenate => D-4'-Phosphopantothenate. ATP + Pantothenate <=> ADP + D-4'-Phosphopantothenate (R03018, EC 2.7.1.33). Catalysed by type III pantothenate kinase: FE773_03650.
2. D-4'-Phosphopantothenate => (R)-4'-Phosphopantothenoyl-L-cysteine. CTP + D-4'-Phosphopantothenate + L-Cysteine <=> CMP + Diphosphate + (R)-4'-Phosphopantothenoyl-L-cysteine (R04231, EC 6.3.2.5). Catalysed by phosphopantothenoylcysteine decarboxylase / phosphopantothenate---cysteine ligase: coaBC (FE773_07510).
3. (R)-4'-Phosphopantothenoyl-L-cysteine => Pantetheine 4'-phosphate. (R)-4'-Phosphopantothenoyl-L-cysteine <=> Pantetheine 4'-phosphate + CO2 (R03269, EC 4.1.1.36). Catalysed by phosphopantothenoylcysteine decarboxylase / phosphopantothenate---cysteine ligase: coaBC.
4. Pantetheine 4'-phosphate => Dephospho-CoA. ATP + Pantetheine 4'-phosphate <=> Diphosphate + Dephospho-CoA (R03035, EC 2.7.7.3). Catalysed by pantetheine-phosphate adenylyltransferase: coaD (FE773_06785).
5. Dephospho-CoA => CoA. ATP + Dephospho-CoA <=> ADP + CoA (R00130, EC 2.7.1.24). Catalysed by dephospho-CoA kinase: FE773_01105.

Reaction sequence 8:
1. Pimeloyl-[acyl-carrier protein] => 8-Amino-7-oxononanoate. Pimeloyl-[acyl-carrier protein] + L-Alanine <=> 8-Amino-7-oxononanoate + Acyl-carrier protein + CO2 (R10124, EC 2.3.1.47). Catalysed by 8-amino-7-oxononanoate synthase: FE773_00420.
2. New starting compound: Pimeloyl-CoA => 8-Amino-7-oxononanoate. Pimeloyl-CoA + L-Alanine <=> 8-Amino-7-oxononanoate + CoA + CO2 (R03210, EC 2.3.1.47). Catalysed by 8-amino-7-oxononanoate synthase: FE773_00420.
3. 8-Amino-7-oxononanoate => 7,8-Diaminononanoate. S-Adenosyl-L-methionine + 8-Amino-7-oxononanoate <=> S-Adenosyl-4-methylthio-2-oxobutanoate + 7,8-Diaminononanoate (R03231, EC 2.6.1.62). Catalysed by adenosylmethionine---8-amino-7-oxononanoate aminotransferase: FE773_05735.
4. 7,8-Diaminononanoate => Dethiobiotin. ATP + 7,8-Diaminononanoate + CO2 <=> ADP + Orthophosphate + Dethiobiotin (R03182, EC 6.3.3.3). Catalysed by dethiobiotin synthetase: bioD (FE773_02270).
5. Dethiobiotin => Biotin. Dethiobiotin + Sulfur donor + 2 S-Adenosyl-L-methionine + 2 e- + 2 H+ <=> Biotin + 2 L-Methionine + 2 5'-Deoxyadenosine (R01078, EC 2.8.1.6). Catalysed by biotin synthase: FE773_00445.

Reaction sequence 9:
1. GTP => (8S)-3',8-Cyclo-7,8-dihydroguanosine 5'-triphosphate. GTP + S-Adenosyl-L-methionine + Reduced acceptor <=> (8S)-3',8-Cyclo-7,8-dihydroguanosine 5'-triphosphate + 5'-Deoxyadenosine + L-Methionine + Acceptor (R09394, EC 4.1.99.22). Catalysed by GTP 3',8-cyclase: moaA (FE773_04635).
2. (8S)-3',8-Cyclo-7,8-dihydroguanosine 5'-triphosphate => Precursor Z. (8S)-3',8-Cyclo-7,8-dihydroguanosine 5'-triphosphate + H2O <=> Precursor Z + Diphosphate (R11372, EC 4.6.1.17). Catalysed by cyclic pyranopterin monophosphate synthase: moaC (FE773_04605).
3. Precursor Z => Molybdopterin. Precursor Z + 2 Thiocarboxy-[sulfur-carrier protein] <=> Molybdopterin + 2 Sulfur-carrier protein (R09395, EC 2.8.1.12). Catalysed by molybdopterin synthase catalytic subunit: FE773_00470.
4. Molybdopterin => Adenylated molybdopterin. ATP + Molybdopterin <=> Diphosphate + Adenylated molybdopterin (R09726, EC 2.7.7.75). Catalysed by molybdopterin adenylyltransferase: FE773_05310.
5. Adenylated molybdopterin => Molybdoenzyme molybdenum cofactor. Adenylated molybdopterin + Molybdate <=> Molybdoenzyme molybdenum cofactor + AMP + H2O (R09735, EC 2.10.1.1). Catalysed by molybdopterin molybdotransferase: FE773_00465, FE773_04210.

Reaction sequence 10:
1. Chorismate => 3-[(1-Carboxyvinyl)oxy]benzoate. Chorismate <=> 3-[(1-Carboxyvinyl)oxy]benzoate + H2O (R10666, EC 4.2.1.151). Catalysed by chorismate dehydratase: FE773_00480.
2. 3-[(1-Carboxyvinyl)oxy]benzoate => 6-Amino-6-deoxyfutalosine. S-Adenosyl-L-methionine + 3-[(1-Carboxyvinyl)oxy]benzoate + H2O <=> 6-Amino-6-deoxyfutalosine + L-Methionine + HCO3- (R10667, EC 2.5.1.120). Catalysed by aminodeoxyfutalosine synthase: mqnE (FE773_03450).
3. 6-Amino-6-deoxyfutalosine => Dehypoxanthine futalosine. 6-Amino-6-deoxyfutalosine + H2O <=> Dehypoxanthine futalosine + Adenine (R10668, EC 3.2.2.30). Catalysed by adenosylhomocysteine/aminodeoxyfutalosine nucleosidase: FE773_04290.
4. Dehypoxanthine futalosine => Cyclic dehypoxanthine futalosine. Dehypoxanthine futalosine + S-Adenosyl-L-methionine <=> Cyclic dehypoxanthine futalosine + 5'-Deoxyadenosine + L-Methionine (R08588, EC 1.21.98.1). Catalysed by cyclic dehypoxanthinyl futalosine synthase: FE773_06345.
5. Cyclic dehypoxanthine futalosine => 1,4-Dihydroxy-6-naphthoate. Cyclic dehypoxanthine futalosine <=> 1,4-Dihydroxy-6-naphthoate + Glycerone (R08589, EC 4.1.99.29). Catalysed by 5,8-dihydroxy-2-naphthoate synthase: FE773_08725.

Reaction sequence 11:
1. IMP => N6-(1,2-Dicarboxyethyl)-AMP. GTP + IMP + L-Aspartate <=> GDP + Orthophosphate + N6-(1,2-Dicarboxyethyl)-AMP (R01135, EC 6.3.4.4). Catalysed by adenylosuccinate synthase: FE773_01645.
2. N6-(1,2-Dicarboxyethyl)-AMP => AMP. N6-(1,2-Dicarboxyethyl)-AMP <=> Fumarate + AMP (R01083, EC 4.3.2.2). Catalysed by adenylosuccinate lyase: FE773_00775.
3. AMP => ADP. ATP + AMP <=> 2 ADP (R00127, EC 2.7.4.3). Catalysed by adenylate kinase: FE773_05455.
4. ADP => ATP. ATP + NDP <=> ADP + Nucleoside triphosphate (R00331, EC 2.7.4.6). Catalysed by nucleoside-diphosphate kinase: FE773_08140.

Reaction sequence 12 (genes listed for only part of it):
1. Malonyl-[acyl-carrier protein] => Malonyl-[acp] methyl ester. S-Adenosyl-L-methionine + Malonyl-[acyl-carrier protein] <=> S-Adenosyl-L-homocysteine + Malonyl-[acp] methyl ester (R09543, EC 2.1.1.197). Catalysed by malonyl-CoA O-methyltransferase: FE773_00925.
2. Malonyl-[acp] methyl ester => 3-Ketoglutaryl-[acp] methyl ester. Malonyl-[acp] methyl ester + Malonyl-[acyl-carrier protein] <=> 3-Ketoglutaryl-[acp] methyl ester + CO2 + Acyl-carrier protein (R10115, EC 2.3.1.179). Catalysed by 3-oxoacyl-[acyl-carrier-protein] synthase II: FE773_07830.
3. 3-Ketoglutaryl-[acp] methyl ester => 3-Hydroxyglutaryl-[acp] methyl ester. 3-Ketoglutaryl-[acp] methyl ester + NADPH + H+ <=> 3-Hydroxyglutaryl-[acp] methyl ester + NADP+ (R10116, EC 1.1.1.100). Catalysed by 3-oxoacyl-[acyl-carrier protein] reductase: fabG (FE773_07840).
4. 3-Hydroxyglutaryl-[acp] methyl ester => Enoylglutaryl-[acp] methyl ester. 3-Hydroxyglutaryl-[acp] methyl ester <=> Enoylglutaryl-[acp] methyl ester + H2O (R10117, EC 4.2.1.59). Catalysed by 3-hydroxyacyl-[acyl-carrier-protein] dehydratase: fabZ (FE773_01085).
5. Enoylglutaryl-[acp] methyl ester => Glutaryl-[acp] methyl ester. Enoylglutaryl-[acp] methyl ester + NADPH + H+ <=> Glutaryl-[acp] methyl ester + NADP+ (R10118, EC 1.3.1.10). Catalysed by enoyl-[acyl-carrier protein] reductase I: fabI (FE773_03240).
6. Glutaryl-[acp] methyl ester => 3-Ketopimeloyl-[acp] methyl ester. Glutaryl-[acp] methyl ester + Malonyl-[acyl-carrier protein] <=> 3-Ketopimeloyl-[acp] methyl ester + CO2 + Acyl-carrier protein (R10119, EC 2.3.1.179). Catalysed by 3-oxoacyl-[acyl-carrier-protein] synthase II: FE773_07830.
7. 3-Ketopimeloyl-[acp] methyl ester => 3-Hydroxypimeloyl-[acp] methyl ester. 3-Ketopimeloyl-[acp] methyl ester + NADPH + H+ <=> 3-Hydroxypimeloyl-[acp] methyl ester + NADP+ (R10120, EC 1.1.1.100). Catalysed by 3-oxoacyl-[acyl-carrier protein] reductase: fabG.
8. 3-Hydroxypimeloyl-[acp] methyl ester => Enoylpimeloyl-[acp] methyl ester. 3-Hydroxypimeloyl-[acp] methyl ester <=> Enoylpimeloyl-[acp] methyl ester + H2O (R10121, EC 4.2.1.59). Catalysed by 3-hydroxyacyl-[acyl-carrier-protein] dehydratase: fabZ.
9. Enoylpimeloyl-[acp] methyl ester => Pimeloyl-[acyl-carrier protein] methyl ester. Enoylpimeloyl-[acp] methyl ester + NADPH + H+ <=> Pimeloyl-[acyl-carrier protein] methyl ester + NADP+ (R10122, EC 1.3.1.10). Catalysed by enoyl-[acyl-carrier protein] reductase I: fabI.
10. Pimeloyl-[acyl-carrier protein] methyl ester => Pimeloyl-[acyl-carrier protein]. Reaction R09725. No gene is listed for this step.

Reaction sequence 13 (genes listed for only part of it):
1. L-Glutamyl-tRNA(Glu) => (S)-4-Amino-5-oxopentanoate. Reaction R04109 (FE773_04055), as in step 2 of reaction sequence 1.
2. (S)-4-Amino-5-oxopentanoate => 5-Aminolevulinate. Reaction R02272 (hemL), as in step 3 of reaction sequence 1.
3. 5-Aminolevulinate => Porphobilinogen. Reaction R00036 (hemB), as in step 4 of reaction sequence 1.
4. Porphobilinogen => Hydroxymethylbilane. Reaction R00084 (hemC), as in step 5 of reaction sequence 1.
5. Hydroxymethylbilane => Uroporphyrinogen III. Reaction R03165 (FE773_05690), as in step 6 of reaction sequence 1.
6. Uroporphyrinogen III => Coproporphyrinogen III. Reaction R03197 (FE773_04060), as in step 7 of reaction sequence 1.
7. Coproporphyrinogen III => Coproporphyrin III. Coproporphyrinogen III + 3 Oxygen <=> Coproporphyrin III + 3 Hydrogen peroxide (R04178, EC 1.3.3.15). Catalysed by protoporphyrinogen/coproporphyrinogen III oxidase: hemG.
8. Coproporphyrin III => Fe-coproporphyrin III. Fe-coproporphyrin III + 2 H+ <=> Coproporphyrin III + Fe2+ (R11329, EC 4.99.1.9). Catalysed by protoporphyrin/coproporphyrin ferrochelatase: hemH.
9. Fe-coproporphyrin III => Heme. Reaction R11522. No gene is listed for this step.

Reaction sequence 14:
1. L-Glutamine => Carbamoyl phosphate. 2 ATP + L-Glutamine + HCO3- + H2O <=> 2 ADP + Orthophosphate + L-Glutamate + Carbamoyl phosphate (R00575, EC 6.3.5.5). Catalysed by carbamoyl-phosphate synthase large subunit: carB (FE773_00170), FE773_04890; carbamoyl-phosphate synthase small subunit: carA (FE773_00300).
2. Carbamoyl phosphate => N-Carbamoyl-L-aspartate. Carbamoyl phosphate + L-Aspartate <=> Orthophosphate + N-Carbamoyl-L-aspartate (R01397, EC 2.1.3.2). Catalysed by aspartate carbamoyltransferase catalytic subunit: FE773_07990.
3. N-Carbamoyl-L-aspartate => (S)-Dihydroorotate. (S)-Dihydroorotate + H2O <=> N-Carbamoyl-L-aspartate (R01993, EC 3.5.2.3). Catalysed by dihydroorotase: pyrC (FE773_01265), FE773_06680.
4. (S)-Dihydroorotate => Orotate. (S)-Dihydroorotate + Quinone <=> Orotate + Hydroquinone (R01868, EC 1.3.5.2). Catalysed by dihydroorotate dehydrogenase: pyrD (FE773_05910).
5. Orotate + 5-Phospho-alpha-D-ribose 1-diphosphate => Orotidine 5'-phosphate. Orotidine 5'-phosphate + Diphosphate <=> Orotate + 5-Phospho-alpha-D-ribose 1-diphosphate (R01870, EC 2.4.2.10). Catalysed by orotate phosphoribosyltransferase: FE773_00945.
6. Orotidine 5'-phosphate => UMP. Orotidine 5'-phosphate <=> UMP + CO2 (R00965, EC 4.1.1.23). Catalysed by orotidine-5'-phosphate decarboxylase: pyrF (FE773_01005).

Reaction sequence 15 (genes listed for only part of it):
1. Tetrahydrofolate => 5,10-Methylenetetrahydrofolate. 5,10-Methylenetetrahydrofolate + Glycine + H2O <=> Tetrahydrofolate + L-Serine (R00945, EC 2.1.2.1). Catalysed by glycine hydroxymethyltransferase: FE773_06325.
2. 5,10-Methylenetetrahydrofolate <=> 5,10-Methenyltetrahydrofolate. 5,10-Methylenetetrahydrofolate + NADP+ <=> 5,10-Methenyltetrahydrofolate + NADPH (R01220, EC 1.5.1.5). Catalysed by methylenetetrahydrofolate dehydrogenase (NADP+) / methenyltetrahydrofolate cyclohydrolase: folD (FE773_07590).
3. 5,10-Methenyltetrahydrofolate <=> 10-Formyltetrahydrofolate. 5,10-Methenyltetrahydrofolate + H2O <=> 10-Formyltetrahydrofolate + H+ (R01655, EC 3.5.4.9). Catalysed by methylenetetrahydrofolate dehydrogenase (NADP+) / methenyltetrahydrofolate cyclohydrolase: folD.
4. 10-Formyltetrahydrofolate => Tetrahydrofolate. Reaction R00943. No gene is listed for this step.

Reaction sequence 16 (genes listed for only part of it):
1. Glycine + NAD+ => ADP-5-ethyl-4-methylthiazole-2-carboxylate. Reaction R12026. No gene is listed for this step.
2. ADP-5-ethyl-4-methylthiazole-2-carboxylate => 2-(2-Carboxy-4-methylthiazol-5-yl)ethyl phosphate. Reaction R10711. No gene is listed for this step.
3. New starting compound: Aminoimidazole ribotide => 4-Amino-2-methyl-5-(phosphooxymethyl)pyrimidine. Aminoimidazole ribotide + S-Adenosyl-L-methionine <=> 4-Amino-2-methyl-5-(phosphooxymethyl)pyrimidine + 5'-Deoxyadenosine + L-Methionine + Formate + CO (R03472, EC 4.1.99.17). Catalysed by phosphomethylpyrimidine synthase: thiC (FE773_04370).
4. 4-Amino-2-methyl-5-(phosphooxymethyl)pyrimidine => 4-Amino-5-hydroxymethyl-2-methylpyrimidine diphosphate. Reaction R04509. No gene is listed for this step.
5. 4-Amino-5-hydroxymethyl-2-methylpyrimidine diphosphate + 2-(2-Carboxy-4-methylthiazol-5-yl)ethyl phosphate => Thiamin monophosphate. 4-Amino-5-hydroxymethyl-2-methylpyrimidine diphosphate + 2-(2-Carboxy-4-methylthiazol-5-yl)ethyl phosphate <=> Thiamin monophosphate + Diphosphate + CO2 (R10712, EC 2.5.1.3). Catalysed by thiamine-phosphate pyrophosphorylase: FE773_01025, FE773_02650.
6. Thiamin monophosphate => Thiamin diphosphate. ATP + Thiamin monophosphate <=> ADP + Thiamin diphosphate (R00617, EC 2.7.4.16). Catalysed by thiamine-monophosphate kinase: FE773_07240.

Further reactions:
1-Deoxy-D-xylulose 5-phosphate + Iminoglycine + Thiocarboxy-[sulfur-carrier protein] => 2-[(2R,5Z)-2-Carboxy-4-methylthiazol-5(2H)-ylidene]ethyl phosphate. 1-Deoxy-D-xylulose 5-phosphate + Iminoglycine + Thiocarboxy-[sulfur-carrier protein] <=> 2-[(2R,5Z)-2-Carboxy-4-methylthiazol-5(2H)-ylidene]ethyl phosphate + Sulfur-carrier protein + 2 H2O (R10247, EC 2.8.1.10). Catalysed by thiazole synthase: FE773_00575.
Demethylmenaquinol => Menaquinol. Demethylmenaquinol + S-Adenosyl-L-methionine <=> Menaquinol + S-Adenosyl-L-homocysteine (R09736, EC 2.1.1.163). Catalysed by demethylmenaquinone methyltransferase / 2-methoxy-6-polyprenyl-1,4-benzoquinol methylase: ubiE (FE773_04275), FE773_08615.
4-Hydroxybenzoate + all-trans-Polyprenyl diphosphate => 4-Hydroxy-3-polyprenylbenzoate. all-trans-Polyprenyl diphosphate + 4-Hydroxybenzoate <=> 4-Hydroxy-3-polyprenylbenzoate + Diphosphate (R05000, EC 2.5.1.39). Catalysed by 4-hydroxybenzoate polyprenyltransferase: FE773_02940.
4-Hydroxy-3-polyprenylbenzoate => 2-Polyprenylphenol. 2-Polyprenylphenol + CO2 <=> 4-Hydroxy-3-polyprenylbenzoate (R04985, EC 4.1.1.98). Catalysed by 4-hydroxy-3-polyprenylbenzoate decarboxylase: FE773_07035; flavin prenyltransferase: FE773_06780.
2-Methoxy-6-all-trans-polyprenyl-1,4-benzoquinol => 5-Methoxy-2-methyl-3-(all-trans-polyprenyl)benzene-1,4-diol. S-Adenosyl-L-methionine + 2-Methoxy-6-all-trans-polyprenyl-1,4-benzoquinol <=> S-Adenosyl-L-homocysteine + 5-Methoxy-2-methyl-3-(all-trans-polyprenyl)benzene-1,4-diol (R09737, EC 2.1.1.201). Catalysed by demethylmenaquinone methyltransferase / 2-methoxy-6-polyprenyl-1,4-benzoquinol methylase: ubiE, FE773_08615.
7,8-Dihydroneopterin => 6-(Hydroxymethyl)-7,8-dihydropterin. 7,8-Dihydroneopterin <=> Glycolaldehyde + 6-(Hydroxymethyl)-7,8-dihydropterin (R03504, EC 4.1.2.25). Catalysed by 7,8-dihydroneopterin aldolase/epimerase/oxygenase: FE773_02620.
6-(Hydroxymethyl)-7,8-dihydropterin => Dihydropteroate. 6-(Hydroxymethyl)-7,8-dihydropterin + 4-Aminobenzoate <=> Dihydropteroate + H2O (R03066, EC 2.5.1.15). Catalysed by dihydropteroate synthase: folP (FE773_05280).
6-Hydroxymethyl-7,8-dihydropterin diphosphate => Dihydropteroate. 6-Hydroxymethyl-7,8-dihydropterin diphosphate + 4-Aminobenzoate <=> Diphosphate + Dihydropteroate (R03067, EC 2.5.1.15). Catalysed by dihydropteroate synthase: folP.
Dihydropteroate => Dihydrofolate. ATP + Dihydropteroate + L-Glutamate <=> ADP + Orthophosphate + Dihydrofolate (R02237, EC 6.3.2.12, 6.3.2.17). Catalysed by dihydrofolate synthase / folylpolyglutamate synthase: FE773_02315.
D-Glucose 1-phosphate => UDP-glucose. UTP + D-Glucose 1-phosphate <=> Diphosphate + UDP-glucose (R00289, EC 2.7.7.9). Catalysed by UTP--glucose-1-phosphate uridylyltransferase: galU (FE773_01670).
UDP-glucose => UDP-glucuronate. UDP-glucose + H2O + 2 NAD+ <=> UDP-glucuronate + 2 NADH + 2 H+ (R00286, EC 1.1.1.22). Catalysed by UDPglucose 6-dehydrogenase: FE773_01675.
O-Phospho-4-hydroxy-L-threonine => 2-Amino-3-oxo-4-phosphonooxybutyrate. O-Phospho-4-hydroxy-L-threonine + NAD+ <=> 2-Amino-3-oxo-4-phosphonooxybutyrate + NADH + H+ (R05681, EC 1.1.1.262). Catalysed by 4-hydroxythreonine-4-phosphate dehydrogenase: FE773_05210.
2-Amino-3-oxo-4-phosphonooxybutyrate => 3-Amino-2-oxopropyl phosphate. 2-Amino-3-oxo-4-phosphonooxybutyrate <=> 3-Amino-2-oxopropyl phosphate + CO2 (R07406, EC 1.1.1.262). Catalysed by 4-hydroxythreonine-4-phosphate dehydrogenase: FE773_05210.
3-Amino-2-oxopropyl phosphate => Pyridoxine phosphate. 3-Amino-2-oxopropyl phosphate + 1-Deoxy-D-xylulose 5-phosphate <=> Pyridoxine phosphate + Orthophosphate + 2 H2O (R05838, EC 2.6.99.2). Catalysed by pyridoxine 5-phosphate synthase: FE773_05295.
6-Amino-6-deoxyfutalosine => Futalosine. 6-Amino-6-deoxyfutalosine + H2O <=> Futalosine + Ammonia (R10695, EC 3.5.4.40). Catalysed by aminodeoxyfutalosine deaminase: FE773_03885.
8-Amino-7-(carboxyamino)nonanoate => Dethiobiotin. 8-Amino-7-(carboxyamino)nonanoate + ATP <=> Dethiobiotin + ADP + Orthophosphate (R12934, EC 6.3.3.3). Catalysed by dethiobiotin synthetase: bioD.
Chorismate => 4-Amino-4-deoxychorismate. Chorismate + L-Glutamine <=> 4-Amino-4-deoxychorismate + L-Glutamate (R01716, EC 2.6.1.85). Catalysed by para-aminobenzoate synthetase component I: FE773_07995.
4-Amino-4-deoxychorismate => 4-Aminobenzoate. 4-Amino-4-deoxychorismate <=> 4-Aminobenzoate + Pyruvate (R05553, EC 4.1.3.38). Catalysed by 4-amino-4-deoxychorismate lyase: FE773_08010.
GTP => 7,8-Dihydroneopterin 3'-triphosphate. GTP + H2O <=> 7,8-Dihydroneopterin 3'-triphosphate + Formate (R00424, EC 3.5.4.16). Catalysed by GTP cyclohydrolase IA: folE (FE773_01375); GTP cyclohydrolase I: FE773_02750.
7,8-Dihydroneopterin 3'-triphosphate => 6-Pyruvoyltetrahydropterin. 7,8-Dihydroneopterin 3'-triphosphate <=> 6-Pyruvoyltetrahydropterin + Triphosphate (R04286, EC 4.2.3.12). Catalysed by 6-pyruvoyltetrahydropterin/6-carboxytetrahydropterin synthase: FE773_02565.
4-Methyl-5-(2-phosphooxyethyl)thiazole + 4-Amino-5-hydroxymethyl-2-methylpyrimidine diphosphate => Thiamin monophosphate. 4-Amino-5-hydroxymethyl-2-methylpyrimidine diphosphate + 4-Methyl-5-(2-phosphooxyethyl)thiazole <=> Diphosphate + Thiamin monophosphate (R03223, EC 2.5.1.3). Catalysed by thiamine-phosphate pyrophosphorylase: FE773_01025, FE773_02650.
NAD+ => NADP+. ATP + NAD+ <=> ADP + NADP+ (R00104, EC 2.7.1.23). Catalysed by NAD+ kinase: FE773_05500.
6-Hydroxymethyl-7,8-dihydropterin diphosphate => N-[(7,8-Dihydropterin-6-yl)methyl]-4-(beta-D-ribofuranosyl)aniline 5'-phosphate. 6-Hydroxymethyl-7,8-dihydropterin diphosphate + 4-(beta-D-Ribofuranosyl)aniline 5'-phosphate <=> N-[(7,8-Dihydropterin-6-yl)methyl]-4-(beta-D-ribofuranosyl)aniline 5'-phosphate + Diphosphate (R10339, EC 2.5.1.105). Catalysed by 7,8-dihydropterin-6-yl-methyl-4-(beta-D-ribofuranosyl)aminobenzene 5'-phosphate synthase: FE773_01300.
Tetrahydrofolate <=> THF-L-glutamate. ATP + Tetrahydrofolate + L-Glutamate <=> ADP + Orthophosphate + THF-L-glutamate (R00942, EC 6.3.2.17). Catalysed by dihydrofolate synthase / folylpolyglutamate synthase: FE773_02315.
UDP-glucuronate <=> UDP-D-galacturonate (R01385, EC 5.1.3.6). Catalysed by UDP-glucuronate 4-epimerase: FE773_01855.
L-Methionine => S-Adenosyl-L-methionine. Orthophosphate + Diphosphate + S-Adenosyl-L-methionine <=> ATP + L-Methionine + H2O (R00177, EC 2.5.1.6). Catalysed by S-adenosylmethionine synthetase: FE773_08130.
L-Cysteine => [Enzyme]-S-sulfanylcysteine. [Enzyme]-cysteine + L-Cysteine <=> [Enzyme]-S-sulfanylcysteine + L-Alanine (R07460, EC 2.8.1.7). Catalysed by cysteine desulfurase: FE773_06855.
THF-polyglutamate <=> THF-polyglutamate. ATP + THF-polyglutamate(n) + L-Glutamate <=> ADP + Orthophosphate + THF-polyglutamate(n+1) (R04241, EC 6.3.2.17). Catalysed by dihydrofolate synthase / folylpolyglutamate synthase: FE773_02315.

Other genes on the map:
folK (FE773_03900): 2-amino-4-hydroxy-6-hydroxymethyldihydropteridine diphosphokinase [K00950; EC 2.7.6.3]

Name of this pathway: Biosynthesis of cofactors - Caminibacter mediatlanticus
KEGG pathway cmed01240
Class: Pathway map

Modules complete in this genome:
Riboflavin biosynthesis, plants and bacteria, GTP => riboflavin/FMN/FAD (M00125)
Adenine ribonucleotide biosynthesis, IMP => ADP,ATP (M00049)
Pyrimidine ribonucleotide biosynthesis, UMP => UDP/UTP,CDP/CTP (M00052)
NAD biosynthesis, aspartate => quinolinate => NAD (M00115)
Pantothenate biosynthesis, valine/L-aspartate => pantothenate (M00119)
Coenzyme A biosynthesis, pantothenate => CoA (M00120)
Heme biosynthesis, plants and bacteria, glutamate => heme (M00121)
Biotin biosynthesis, pimeloyl-ACP/CoA => biotin (M00123)
Siroheme biosynthesis, glutamyl-tRNA => siroheme (M00846)
Molybdenum cofactor biosynthesis, GTP => molybdenum cofactor (M00880)
Menaquinone biosynthesis, modified futalosine pathway (M00931)
